SRR9220487.asm1 (Gibbons-Lab/2021_microbiome_course_data): Carbohydrates and related molecules
Organism: an organism or community that the file does not name
17 reactions and 14 genes.
The model file names no subsystems; reactions are grouped by the subsystem or pathway that their identifiers have in BiGG, VMH, KEGG or MetaCyc, so a group may be only a fragment of its pathway.

1. Aldehyde dehydrogenase  propanal  NAD
   H2O + NAD+ + Propanal => 2 H+ + NADH + Propionate (n-C3:0)  (cytosol)
   Genes: k141_57_18
   MetaNetX MNXR95751

2. Aldehyde dehydrogenase  aminoacetaldehyde  NAD
   Aminoacetaldehyde C2H5NO + H2O + NAD+ => Glycine + 2 H+ + NADH  (cytosol)
   Genes: k141_57_18
   MetaNetX MNXR95752

3. Aldehyde dehydrogenase  pentanal  NAD, EC 1.2.1.19, 1.2.1.24, 1.2.1.3
   H2O + NAD+ + Pentanal => 2 H+ + NADH + Pentanoate  (cytosol)
   Genes: k141_57_18
   MetaNetX MNXR95757

4. Aldehyde dehydrogenase  hexanal  NAD, EC 1.2.1.3, 1.2.1.36, 1.2.1.48, 1.2.1.5
   H2O + Hexanal + NAD+ => 2 H+ + Hexanoate (n-C6:0) + NADH  (cytosol)
   Genes: k141_57_18
   MetaNetX MNXR95758

5. Beta glucosidase  cellobiose, EC 3.2.1.21, 3.2.1.74
   Cellobiose + H2O => 2 D-Glucose  (extracellular space)
   Genes: k141_153_57 or k141_64_65
   KEGG R00306, R06104; MetaNetX MNXR96241

6. Beta glucosidase  methyl alpha D glucoside, EC 3.2.1.21
   H2O + Alpha Methyl D glucoside => D-Glucose + Methanol  (extracellular space)
   Genes: k141_153_57
   MetaNetX MNXR142673

7. Beta glucosidase, EC 3.2.1.21
   H2O + Beta Methylglucoside => D-Glucose + Methanol  (extracellular space)
   Genes: k141_153_57
   MetaNetX MNXR96248

8. Galactarate dehydratase, EC 4.2.1.42
   D Galactarate => 5 Dehydro 4 deoxy D glucarate + H2O  (cytosol)
   Genes: k141_33_159
   Rhea 16005, 16006; KEGG R05608; MetaNetX MNXR99955

9. 5 dehydro 4 deoxyglucarate aldolase, EC 4.1.2.20
   5 Dehydro 4 deoxy D glucarate => 2 Hydroxy 3 oxopropanoate + Pyruvate  (cytosol)
   Rhea 27726, 27727; KEGG R02754; MetaNetX MNXR100219

10. 2 hydroxy 3 oxopropionate reductase  NAD, EC 1.1.1.60
   (R)-Glycerate + NAD+ <=> 2 Hydroxy 3 oxopropanoate + H+ + NADH  (cytosol)
   Genes: k141_90_13
   Rhea 18845, 18846; KEGG R01745; MetaNetX MNXR100682

11. Glucarate dehydratase, EC 4.2.1.40
   D-Glucarate => 5 Dehydro 4 deoxy D glucarate + H2O  (cytosol)
   Genes: k141_153_129
   Rhea 14573, 14574; KEGG R02752; MetaNetX MNXR100220

12. Glyoxalate carboligase, EC 4.1.1.47
   2 Glyoxylate + H+ => 2 Hydroxy 3 oxopropanoate + CO2  (cytosol)
   Genes: k141_99_60
   Rhea 10136, 10137; KEGG R00013; MetaNetX MNXR100303

13. Inositol catabolic reactions  lumped
   2-Inosose + ATP => ADP + Dihydroxyacetone phosphate + 2 H+ + Malonate semialdehyde  (cytosol)
   Genes: k141_33_170 and k141_45_25
   MetaNetX MNXR100843

14. Methyl cis aconitase
   2-Methylcitrate <=> Methylisocitrate  (cytosol)
   Genes: k141_2_34
   MetaNetX MNXR95385

15. B phosphoglucomutase, EC 5.4.2.6
   Beta D glucose 6 phosphate <=> Beta D Glucose 1 phosphate  (cytosol)
   Genes: k141_53_104
   Rhea 20113, 20114; KEGG R02728; MetaNetX MNXR102549

16. Salicin 6 phosphate glucohydrolase, EC 3.2.1.86
   H2O + Salicin 6-phosphate => 2 Hydroxymethyl phenol + D-Glucose 6-phosphate  (cytosol)
   Genes: k141_149_165 or k141_64_65 or k141_91_153 or (k141_149_165 and k141_64_65)
   MetaNetX MNXR95104

17. Tartrate decarboxylase, EC 4.1.1.73
   H+ + L-tartrate => CO2 + (R)-Glycerate  (cytosol)
   Genes: k141_149_101
   Rhea 13317, 13318; KEGG R01751; MetaNetX MNXR104719